One subsystem of BiGGr 562_22351, a genome-scale metabolic model of Escherichia coli (genome 562.22351): 5 reactions and 4 genes.
The model file names no subsystems; reactions are grouped by the subsystem or pathway that their identifiers have in BiGG, VMH, KEGG or MetaCyc, so a group may be only a fragment of its pathway.

1. glycerate kinase, EC 2.7.1.31
   ATP(4-) + D-glycerate → 3-phosphonato-D-glycerate(3-) + ADP(3-) + hydron  (cytosol)
   Genes: PMKJLEBF_03215

2. glyoxalate carboligase, EC 4.1.1.47
   2 glyoxylate + hydron → 2-hydroxy-3-oxopropanoate + carbon dioxide  (cytosol)
   Genes: PMKJLEBF_03221

3. Glycolate dehydrogenase (NAD), EC 1.1.1.26, 1.1.1.29, 1.1.1.79
   glyoxylate + hydron + NADH(2-) → glycolate + NAD(1-)  (cytosol)
   Genes: PMKJLEBF_04731 or PMKJLEBF_02498

4. Glycolate dehydrogenase (NADP), EC 1.1.1.79
   glyoxylate + hydron + NADPH(4-) → glycolate + NADP(3-)  (cytosol)
   Genes: PMKJLEBF_02498 or PMKJLEBF_04731

5. Dehydroglycine Hydratase
   dehydroglycinate + water + hydron → glyoxylate + ammonium  (cytosol)
   Genes: none (spontaneous)

Subsystem: Glyoxylate Metabolism